Path2Models BMID000000141877: Folate biosynthesis
Organism: Streptomyces avermitilis (strain ATCC 31267 / DSM 46492 / JCM 5070 / NCIMB 12804 / NRRL 8165 / MA-4680)
20 reactions and 23 genes.
The model assigns no subsystems; reactions are grouped by the KEGG pathway of their KEGG reaction, so a group may be only a fragment of its pathway. Arrows are two-way because the pipeline did not curate directions.

- chorismate(2-) + L-glutamine zwitterion ⇌ 4-amino-4-deoxychorismate(1-) + L-glutamate in the intracellular. chorismate:L-glutamine aminotransferase (EC 2.6.1.85), encoded by SAVERM_RS06370 [SAV_1178] or SAVERM_RS22415 [SAV_4335] or MetaCyc_GJU1_6164_MONOMER or MetaCyc_GJU1_6924_MONOMER or MetaCyc_GJU1_7220_MONOMER or MetaCyc_GJU1_4385_MONOMER.
- H(+) + pyruvate + 4-aminobenzoate ⇌ 4-amino-4-deoxychorismate(1-) in the intracellular. 4-amino-4-deoxychorismate pyruvate-lyase (EC 4.1.3.38), encoded by MetaCyc_GJU1_1572_MONOMER or MetaCyc_GJU1_6945_MONOMER.
- Tetrahydrofolyl-[Glu](n) + ATP + L-glutamate ⇌ Tetrahydrofolyl-[Glu](n) + ADP + phosphate in the intracellular. Tetrahydrofolyl-[Glu](n):L-glutamate gamma-ligase (ADP-forming) (EC 6.3.2.17), encoded by folC [SAV_5452].
- ATP + (6S)-5,6,7,8-tetrahydrofolate + L-glutamate ⇌ a tetrahydrofolate-glutamate + ADP + phosphate in the intracellular. Tetrahydrofolate:L-glutamate gamma-ligase (ADP-forming) (EC 6.3.2.17), encoded by folC [SAV_5452].
- H(+) + dihydrofolate(2-) + ADP + phosphate ⇌ ATP + L-glutamate + 7,8-dihydropteroate in the intracellular. 7,8-dihydropteroate:L-glutamate ligase (ADP-forming) (EC 6.3.2.12, 6.3.2.17), encoded by folC [SAV_5452].
- 2-Amino-4-hydroxy-6-hydroxymethyl-7,8-dihydropteridine diphosphate + 4-aminobenzoate ⇌ diphosphate(3-) + 7,8-dihydropteroate in the intracellular. 2-amino-4-hydroxy-6-hydroxymethyl-7,8-dihydropteridine-diphosphate:4-aminobenzoate 2-amino-4-hydroxydihydropteridine-6-methenyltransferase (EC 2.5.1.15), encoded by folP [SAV_3123] or folP [SAV_4672] or MetaCyc_GJU1_3147_MONOMER or MetaCyc_GJU1_4726_MONOMER.
- H2O + 7,8-dihydropteroate ⇌ 4-aminobenzoate + 2-amino-6-(hydroxymethyl)-7,8-dihydropteridin-4-ol in the intracellular. 2-amino-4-hydroxy-6-hydroxymethyl-7,8-dihydropteridine:4-aminobenzoate 2-amino-4-hydroxydihydropteridine-6-methenyltransferase (EC 2.5.1.15), encoded by folP [SAV_3123] or folP [SAV_4672].
- H(+) + 2-Amino-4-hydroxy-6-hydroxymethyl-7,8-dihydropteridine diphosphate + AMP ⇌ ATP + 2-amino-6-(hydroxymethyl)-7,8-dihydropteridin-4-ol in the intracellular. ATP:2-amino-4-hydroxy-6-hydroxymethyl-7,8-dihydropteridine 6'-pyrophosphotransferase (EC 2.7.6.3), encoded by folK [SAV_4669] or MetaCyc_GJU1_4723_MONOMER.
- 7,8-dihydroneopterin ⇌ glycolaldehyde + 2-amino-6-(hydroxymethyl)-7,8-dihydropteridin-4-ol in the intracellular. 2-amino-4-hydroxy-6-(D-erythro-1,2,3-trihydroxypropyl)-7,8-dihydropteridine glycolaldehyde-lyase (EC 4.1.2.25), encoded by folB [SAV_4670] or MetaCyc_GJU1_4724_MONOMER.
- H2O + GTP ⇌ diphosphate(3-) + cyclic pyranopterin monophosphate hydrate in the intracellular. GTP 8,9-lyase (cyclic pyranopterin monophosphate-forming) (EC 4.1.99.18), encoded by moaC [SAV_3671] or moaA [SAV_6455].
- cyclic pyranopterin monophosphate hydrate + 2 a sulfur acceptor ⇌ Molybdopterin in the intracellular. R09395, encoded by SAVERM_RS15885 [SAV_3059].
- H2O + 7,8-dihydroneopterin 3'-triphosphate(4-) ⇌ H(+) + diphosphate(3-) + 7,8-dihydroneopterin 3'-phosphate(2-) in the intracellular. R04638 (EC 3.6.1.-, 3.6.1.n4), no gene assigned.
- phosphate + 7,8-dihydroneopterin ⇌ 7,8-dihydroneopterin 3'-phosphate(2-) + H2O in the intracellular. R04621 (EC 3.6.1.-), no gene assigned.
- H(+) + H2O + 7,8-dihydroneopterin 3'-triphosphate(4-) ⇌ 2,5-Diamino-6-(5'-triphosphoryl-3',4'-trihydroxy-2'-oxopentyl)- amino-4-oxopyrimidine in the intracellular. 2-Amino-4-hydroxy-6-(erythro-1,2,3-trihydroxypropyl) dihydropteridine triphosphate hydrolase (EC 3.5.4.16), encoded by folE [SAV_4667].
- H(+) + triaminopyrimidine triphosphate ⇌ 2,5-Diamino-6-(5'-triphosphoryl-3',4'-trihydroxy-2'-oxopentyl)- amino-4-oxopyrimidine in the intracellular. 2,5-Diaminopyrimidine nucleoside triphosphate mutase (EC 3.5.4.16), encoded by folE [SAV_4667].
- H(+) + H2O + GTP ⇌ Formamidopyrimidine nucleoside triphosphate in the intracellular. GTP 8,9-hydrolase (EC 3.5.4.16), encoded by folE [SAV_4667].
- H2O + Formamidopyrimidine nucleoside triphosphate ⇌ 2 H(+) + formate + triaminopyrimidine triphosphate in the intracellular. formamidopyrimidine nucleoside triphosphate amidohydrolase (EC 3.5.4.16), encoded by folE [SAV_4667].
- 3 H2O + 7,8-dihydroneopterin 3'-triphosphate(4-) ⇌ 2 H(+) + 3 phosphate + 7,8-dihydroneopterin in the intracellular. 2-Amino-4-hydroxy-6-(erythro-1,2,3-trihydroxypropyl) dihydropteridine triphosphate phosphohydrolase (alkaline optimum) (EC 3.1.3.1), encoded by SAVERM_RS30500 [SAV_5915] or SAVERM_RS31615 [SAV_6139] or SAVERM_RS36295 [SAV_7064].
- 3 H(+) + 7-cyano-7-deazaguanine + 2 NADPH ⇌ 7-ammoniomethyl-7-deazaguanine + 2 NADP(+) in the intracellular. 7-aminomethyl-7-carbaguanine:NADP+ oxidoreductase (EC 1.7.1.13), no gene assigned.
- H(+) + dihydrofolate(2-) + NADPH ⇌ NADP(+) + (6S)-5,6,7,8-tetrahydrofolate in the intracellular. 5,6,7,8-tetrahydrofolate:NADP+ oxidoreductase (EC 1.5.1.3), no gene assigned.